D-Alanine metabolism in Francisella philomiragia subsp. philomiragia (strain ATCC 25017)
Subsystem of Path2Models BMID000000140959, a genome-scale metabolic model of Francisella philomiragia subsp. philomiragia (strain ATCC 25017). It holds 2 reactions and 3 genes.
The model assigns no subsystems; reactions are grouped by the KEGG pathway of their KEGG reaction, so a group may be only a fragment of its pathway. Arrows are two-way because the pipeline did not curate directions.

1. D-alanine:D-alanine ligase (ADP-forming), EC 6.3.2.4
   H(+) + D-alanyl-D-alanine + ADP + phosphate <-> 2 D-alanine zwitterion + ATP  (intracellular)
   Genes: Fphi_0663

2. alanine racemase, EC 5.1.1.1
   D-alanine zwitterion <-> L-alanine zwitterion  (intracellular)
   Genes: Fphi_0131 or Fphi_0510